One subsystem of AGORA2 Staphylococcus aureus A9635, a genome-scale metabolic model of Staphylococcus aureus A9635, version 2.01: 5 reactions and 7 genes.

reaction | equation | compartment | EC | gene rule | PMID
Acetoacetyl Coenzyme A:Acetate Coa-Transferase | Acetoacetate + ATP + CoA -> Acetoacetyl-CoA + AMP + Diphosphate | cytosol | 6.2.1.16 | (SALG_RS15000 or SALG_RS15245 or SALG_RS13335) and unknown gene | -
2-Oxobutanoate formate lyase | 2-Oxobutanoate + CoA -> Formate + Propanoyl-CoA | cytosol | 2.3.1.54 | SALG_RS15195 | -
Phosphate acetyltransferase | phosphate + Propanoyl-CoA -> CoA + Propanoyl phosphate | cytosol | 2.3.1.8 | SALG_RS06970 | -
Propionate kinase | ADP + Propanoyl phosphate <-> ATP + Propionate | cytosol | 2.7.2.1 | SALG_RS14140 | -
Acetate Coenzyme A Ligase (ADP-Forming) | ATP + CoA + Propionate -> ADP + phosphate + Propanoyl-CoA | cytosol | 6.2.1.13 | unknown gene and SALG_RS14270 | -

Genes: SALG_RS15000, SALG_RS15245, SALG_RS13335, SALG_RS14270, SALG_RS15195, SALG_RS14140, SALG_RS06970

Subsystem: Propanoate metabolism